One subsystem of L_lactis_NZ9000 (DriesClose/Validation-PaRMMoSaHN), a genome-scale metabolic model of an organism or community that the file does not name: 25 reactions and 8 genes.

1. NAD+ phosphohydrolase, EC 3.6.1.23, 3.6.1.9, 3.6.1.19
   H2O + NAD => 2 H+ + AMP + Nicotinamide ribonucleotide  (cytosol)
   Genes: KDHFCO_01010
   KEGG R00103; MetaNetX MNXR101861

2. ATP:nicotinamide-nucleotide adenylyltransferase, EC 2.7.7.18
   ATP + Nicotinamide ribonucleotide <=> PPi + NAD  (cytosol)
   Genes: KDHFCO_07675
   KEGG R00137; MetaNetX MNXR95841

3. Nicotinamide ribonucleotide phosphohydrolase, EC 3.1.3.5
   H2O + Nicotinamide ribonucleotide => Phosphate + N-Ribosylnicotinamide  (cytosol)
   Genes: KDHFCO_05215 or KDHFCO_07385
   KEGG R02323; MetaNetX MNXR101970

4. Adenosine 5'-monophosphate phosphohydrolase, EC 3.1.3.5
   H2O + AMP => Phosphate + Adenosine  (cytosol)
   Genes: KDHFCO_05215 or KDHFCO_07385
   KEGG R00183; MetaNetX MNXR102037

5. Cytidine-5'-monophosphate phosphohydrolase, EC 3.1.3.5
   H2O + CMP => Phosphate + Cytidine  (cytosol)
   Genes: KDHFCO_05215 or KDHFCO_07385
   KEGG R00511; MetaNetX MNXR102034

6. Uridine 5'-monophosphate phosphohydrolase, EC 3.1.3.5
   H2O + UMP => Phosphate + Uridine  (cytosol)
   Genes: KDHFCO_05215 or KDHFCO_07385
   KEGG R00963; MetaNetX MNXR102032

7. Uridine ribohydrolase, EC 3.2.2.3
   H2O + Uridine <=> Uracil + D-Ribose  (cytosol)
   Genes: KDHFCO_08170
   KEGG R01080; MetaNetX MNXR105161

8. Uridine ribohydrolase, EC 3.2.2.3
   H2O + Uridine <=> Uracil + beta-D-Ribofuranose  (cytosol)
   Genes: KDHFCO_08170

9. Inosine 5'-monophosphate phosphohydrolase, EC 3.1.3.5
   H2O + IMP => Phosphate + Inosine  (cytosol)
   Genes: KDHFCO_05215 or KDHFCO_07385
   KEGG R01126; MetaNetX MNXR102030

10. Guanosine 5'-monophosphate phosphohydrolase, EC 3.1.3.5
   H2O + GMP => Phosphate + Guanosine  (cytosol)
   Genes: KDHFCO_05215 or KDHFCO_07385
   KEGG R01227; MetaNetX MNXR100381

11. Nicotinamide amidohydrolase, EC 3.5.1.19
   H2O + Nicotinamide => NH3 + Niacin  (cytosol)
   Genes: KDHFCO_00935
   KEGG R01268; MetaNetX MNXR101977

12. Nicotinate D-ribonucleotide:diphosphate phosphoribosyltransferase, EC 6.3.4.21, 2.4.2.11
   PRPP + Niacin => PPi + Nicotinate ribonucleotide  (cytosol)
   Genes: KDHFCO_07665

13. ATP:nicotinamide-nucleotide adenylyltransferase, EC 2.7.7.18
   ATP + Nicotinate ribonucleotide <=> PPi + Deamido-NAD  (cytosol)
   Genes: KDHFCO_07675
   KEGG R03005; MetaNetX MNXR101978

14. deamido-NAD+:ammonia ligase (AMP-forming), EC 6.3.1.5
   ATP + NH3 + Deamido-NAD => PPi + 2 H+ + NAD + AMP  (cytosol)
   Genes: KDHFCO_07655
   KEGG R00189; MetaNetX MNXR101897

15. Deamino-NAD+ nucleotidohydrolase, EC 3.6.1.23, 3.6.1.9, 3.6.1.19
   H2O + Deamido-NAD => 2 H+ + AMP + Nicotinate ribonucleotide  (cytosol)
   Genes: KDHFCO_01010
   KEGG R03004; MetaNetX MNXR97624

16. Nicotinate D-ribonucleotide phosphohydrolase, EC 3.1.3.5
   H2O + Nicotinate ribonucleotide => Phosphate + Nicotinate D-ribonucleoside  (cytosol)
   Genes: KDHFCO_05215 or KDHFCO_07385
   KEGG R03346; MetaNetX MNXR102027

17. nicotinic acid mononucleotide pyrophosphorylase, EC 6.3.4.21, 2.4.2.11
   H2O + ATP + PRPP + Niacin => PPi + Phosphate + H+ + ADP + Nicotinate ribonucleotide  (cytosol)
   Genes: KDHFCO_07665
   KEGG R01724; MetaNetX MNXR101909

18. Thymidylate 5'-phosphohydrolase, EC 3.1.3.5
   H2O + dTMP => Phosphate + Thymidine  (cytosol)
   Genes: KDHFCO_05215 or KDHFCO_07385
   KEGG R01569; MetaNetX MNXR102035

19. 2'-Deoxycytidine 5'-monophosphate phosphohydrolase, EC 3.1.3.5
   H2O + dCMP => Phosphate + Deoxycytidine  (cytosol)
   Genes: KDHFCO_05215 or KDHFCO_07385
   KEGG R01664; MetaNetX MNXR102033

20. 2'-Deoxyguanosine 5'-monophosphate phosphohydrolase, EC 3.1.3.5
   H2O + dGMP => Phosphate + Deoxyguanosine  (cytosol)
   Genes: KDHFCO_05215 or KDHFCO_07385
   KEGG R01968; MetaNetX MNXR102038

21. 2'-Deoxyadenosine 5'-monophosphate phosphohydrolase, EC 3.1.3.5
   H2O + dAMP => Phosphate + Deoxyadenosine  (cytosol)
   Genes: KDHFCO_05215 or KDHFCO_07385
   KEGG R02088; MetaNetX MNXR102036

22. 2'-Deoxyuridine 5'-monophosphate phosphohydrolase, EC 3.1.3.5
   H2O + dUMP => Phosphate + Deoxyuridine  (cytosol)
   Genes: KDHFCO_05215 or KDHFCO_07385
   KEGG R02102; MetaNetX MNXR102028

23. Xanthosine 5'-phosphate phosphohydrolase, EC 3.1.3.5
   H2O + XMP => Phosphate + Xanthosine  (cytosol)
   Genes: KDHFCO_05215 or KDHFCO_07385
   KEGG R02719; MetaNetX MNXR102029

24. 5'-ribonucleotide phosphohydrolase, EC 3.1.3.5
   H2O + 5'-Ribonucleotide => Phosphate + H+ + Ribonucleoside  (cytosol)
   Genes: KDHFCO_05215 or KDHFCO_07385
   KEGG R07297; MetaNetX MNXR110972

25. 5'-nucleotidase (dIMP), EC 3.1.3.5
   H2O + dIMP => Phosphate + Deoxyinosine  (cytosol)
   Genes: KDHFCO_05215 or KDHFCO_07385

Genes: KDHFCO_01010, KDHFCO_07675, KDHFCO_05215, KDHFCO_07385, KDHFCO_07655, KDHFCO_08170, KDHFCO_00935, KDHFCO_07665

Subsystem: pyridine nucleotide cycling (plants)